Phenylalanine metabolism in Escherichia coli KTE159
Subsystem of AGORA2 Escherichia coli KTE159, a genome-scale metabolic model of Escherichia coli KTE159, version 2.01. It holds 19 reactions and 25 genes.

reaction | equation | compartment | EC | gene rule | PMID
3-hydroxycinnamate hydroxylase | 3-hydroxycinnamic acid + proton + Nicotinamide adenine dinucleotide - reduced + O2 => 2,3-dihydroxicinnamic acid + Water + Nicotinamide adenine dinucleotide | cytosol | 1.14.13.- | A31E_RS20380 | -
3-(3-hydroxy-phenyl)propionate hydroxylase | 3-(3-hydroxy-phenyl)propionate + proton + Nicotinamide adenine dinucleotide - reduced + O2 => 3-(2,3-Dihydroxyphenyl)propanoate + Water + Nicotinamide adenine dinucleotide | cytosol | 1.14.13.- | A31E_RS20380 | -
3-deoxy-D-arabino-heptulosonate 7-phosphate synthetase | D-Erythrose 4-phosphate + Water + Phosphoenolpyruvate => 2-Dehydro-3-deoxy-D-arabino-heptonate 7-phosphate + hydrogenphosphate | cytosol | 4.1.2.15 | (A31E_RS09875 or A31E_RS15720 or A31E_RS18605) and unknown genes | -
3-dehydroquinate synthase | 2-Dehydro-3-deoxy-D-arabino-heptonate 7-phosphate => 3-Dehydroquinate + hydrogenphosphate | cytosol | 4.2.3.4 | A31E_RS06290 | -
3-dehydroquinate dehydratase, irreversible | 3-Dehydroquinate => 3-Dehydroshikimate + Water | cytosol | 4.2.1.10 | A31E_RS15665 or A31E_RS24590 | -
shikimate dehydrogenase | 3-Dehydroshikimate + proton + Nicotinamide adenine dinucleotide phosphate - reduced <=> Nicotinamide adenine dinucleotide phosphate + Shikimate | cytosol | 1.1.1.25 | A31E_RS06735 or A31E_RS15660 | -
shikimate kinase | ATP + Shikimate => ADP + proton + Shikimate 5-phosphate | cytosol | 2.7.1.71 | 1182732.3.3293_1.peg or 1182732.3.377_3.peg | -
3-phosphoshikimate 1-carboxyvinyltransferase | Phosphoenolpyruvate + Shikimate 5-phosphate <=> 5-O-(1-Carboxyvinyl)-3-phosphoshikimate + hydrogenphosphate | cytosol | 2.5.1.19 | 1182732.3.879.peg | -
chorismate synthase | 5-O-(1-Carboxyvinyl)-3-phosphoshikimate => chorismate + hydrogenphosphate | cytosol | 4.2.3.5 | 1182732.3.2346_9.peg | -
chorismate mutase | chorismate => Prephenate | cytosol | 5.4.99.5 | 1182732.3.2552_10_13.peg or 1182732.3.2553_10_23.peg | -
L-arogenate:2-oxoglutarate aminotransferase | L-Arogenate + Oxaloacetate <=> L-aspartate + Prephenate | cytosol | 2.6.1.57 | 1182732.3.1521_21.peg or 1182732.3.1972_20.peg or 1182732.3.2588_21.peg or 1182732.3.4020_16.peg or 1182732.3.4277_21.peg or 1182732.3.899_21.peg | -
prephenate dehydratase | proton + Prephenate => Carbon dioxide + Water + keto-phenylpyruvate | cytosol | 4.2.1.51 | 1182732.3.2552_10_13.peg | -
Phenylalanine Transaminase | 2-Oxoglutarate + L-phenylalanine <=> L-glutamate + keto-phenylpyruvate | cytosol | 2.6.1.1, 2.6.1.42, 2.6.1.5, 2.6.1.57, 2.6.1.58, 2.6.1.9 | 1182732.3.1521_21.peg or 1182732.3.1972_20.peg or 1182732.3.2588_21.peg or 1182732.3.4020_16.peg or 1182732.3.4277_21.peg or 1182732.3.899_21.peg | -
Phenylpyruvate:Oxygen Oxidoreductase (Hydroxylating, Decarboxylating) | O2 + keto-phenylpyruvate => 2-Hydroxyphenylacetate + Carbon dioxide | cytosol | 1.13.11.27 | A31E_RS02105 | -
2-hydroxy-6-ketonona-2,4-dienedioic acid hydrolase | Water + 2-Hydroxy-6-oxonona-2,4-diene-1,9-dioate => proton + 2-Oxopent-4-enoate + Succinate | cytosol | 3.7.1.- | A31E_RS20370 | -
2-oxopent-4-enoate hydratase | Water + 2-Oxopent-4-enoate => 4-Hydroxy-2-oxopentanoate | cytosol | 4.2.1.80 | A31E_RS20365 | -
4-hydroxy-2-oxopentanoate aldolase | 4-Hydroxy-2-oxopentanoate => Acetaldehyde + Pyruvate | cytosol | 4.1.3.39 | A31E_RS20355 | -
2-hydroxy-6-ketononotrienedioate hydrolase | Water + 2-hydroxy-6-ketononatrienedioate => Fumarate + proton + 2-Oxopent-4-enoate | cytosol | 3.7.1.14 | A31E_RS20370 | -
Melilotate 3-monooxygenase | proton + Melilotate + Nicotinamide adenine dinucleotide - reduced + O2 => 3-(2,3-Dihydroxyphenyl)propanoate + Water + Nicotinamide adenine dinucleotide | cytosol | 1.14.13.4 | A31E_RS20380 | -